# De Novo Triacylglycerol Biosynthesis TG(15:0/18:2(9Z,12Z)/20:5(5Z,8Z,11Z,14Z,17Z)) (SMP0088914, PW089933)

Organism: Rattus norvegicus
Category: Metabolic

## Summary
A triglyceride (TG, triacylglycerol, TAG, or triacylglyceride) is an ester derived from glycerol and three fatty acids. Triglycerides are the main constituents of body fat in humans and other animals, as well as vegetable fat. They are also present in the blood to enable the bidirectional transference of adipose fat and blood glucose from the liver, and are a major component of human skin oils (Wikipedia). De novo biosynthesis of triglycerides is also known as the phosphatidic acid pathway, and it is mainly associated with the liver and adipose tissue. All membrane-localized enzymes are coloured dark green in the image. First, dihydroxyacetone phosphate (or glycerone phosphate) from glycolysis is used by the cytosolic enzyme glycerol-3-phosphate dehydrogenase [NAD(+)] to synthesize sn-glycerol 3-phosphate. Second, the mitochondrial outer membrane enzyme glycerol-3-phosphate acyltransferase esterifies an acyl-group to the sn-1 position of sn-glycerol 3-phosphate to form 1-acyl-sn-glycerol 3-phosphate (lysophosphatidic acid or LPA). The next three steps are localized to the endoplasmic reticulum membrane. The enzyme 1-acyl-sn-glycerol-3-phosphate acyltransferase converts LPA into phosphatidic acid (1,2-diacyl-sn-glycerol 3-phosphate) by esterifying an acyl-group to the sn-2 position of the glycerol backbone. Next, magnesium-dependent phosphatidate phosphatase catalyzes the conversion of phosphatidic acid into diacylglycerol. Last, the enzyme diacylglycerol O-acyltransferase synthesizes triacylglycerol from diacylglycerol and a fatty acyl-CoA.

## Reactions
1. NADH + Dihydroxyacetone phosphate + Hydrogen Ion => NAD + Glycerol 3-phosphate; enzyme: Glycerol-3-phosphate dehydrogenase [NAD(+)], cytoplasmic (Gpd1l)
2. Pentadecanoyl-CoA + Glycerol 3-phosphate => Coenzyme A + LPA(15:0/0:0); enzyme: Glycerol-3-phosphate acyltransferase 2, mitochondrial (Gpat2)
3. Transport: LPA(15:0/0:0) [Mitochondrial Outer Membrane] => LPA(15:0/0:0) [Endoplasmic Reticulum Membrane]
4. Linoleoyl-CoA + LPA(15:0/0:0) => Coenzyme A + PA(15:0/18:2(9Z,12Z)); enzyme: 1-acylglycerol-3-phosphate O-acyltransferase 1
5. Water + PA(15:0/18:2(9Z,12Z)) => DG(15:0/18:2(9Z,12Z)/0:0) + Phosphate; enzyme: Lipin 2
6. DG(15:0/18:2(9Z,12Z)/0:0) + Eicosapentaenoyl-CoA => Coenzyme A + TG(15:0/18:2(9Z,12Z)/20:5(5Z,8Z,11Z,14Z,17Z)); enzyme: Diacylglycerol O-acyltransferase (Dgat1)

## Linked pathways
Glycolysis via Dihydroxyacetone phosphate

## Proteins
Glycerol-3-phosphate dehydrogenase [NAD(+)] (Gpd1l, D3ZAP9); Glycerol-3-phosphate acyltransferase 2, mitochondrial (Gpat2, D3ZI76); 1-acylglycerol-3-phosphate O-acyltransferase 1; Lipin 2; Diacylglycerol O-acyltransferase 1 (Dgat1, Q9ERM3)

## Metabolites
Coenzyme A; DG(15:0/18:2(9Z,12Z)/0:0); Dihydroxyacetone phosphate; Eicosapentaenoyl-CoA; Glycerol 3-phosphate; Hydrogen Ion; LPA(15:0/0:0); Linoleoyl-CoA; NAD; NADH; PA(15:0/18:2(9Z,12Z)); Pentadecanoyl-CoA; Phosphate; TG(15:0/18:2(9Z,12Z)/20:5(5Z,8Z,11Z,14Z,17Z)); Water